Pathway: Folate biosynthesis - Vibrio cholerae O1 El Tor N16961
KEGG pathway vch00790
Organism: Vibrio cholerae O1 El Tor N16961 (Prokaryotes > Bacteria > other Gammaproteobacteria > Vibrio)
Derived from the reference map by orthology, which does not show that the pathway is active here.
Class: Metabolism > Metabolism of cofactors and vitamins

PreQ1 biosynthesis, GTP => 7-Aminomethyl-7-deazaguanine (module M00988, complete in this genome)
1) GTP => Formamidopyrimidine nucleoside triphosphate. GTP + H2O <=> Formamidopyrimidine nucleoside triphosphate (R00428, EC 3.5.4.16). Catalysed by GTP cyclohydrolase IA: VC_A0616.
2) Formamidopyrimidine nucleoside triphosphate => 2,5-Diaminopyrimidine nucleoside triphosphate. Formamidopyrimidine nucleoside triphosphate + H2O <=> 2,5-Diaminopyrimidine nucleoside triphosphate + Formate (R05046, EC 3.5.4.16). Catalysed by GTP cyclohydrolase IA: VC_A0616.
3) 2,5-Diaminopyrimidine nucleoside triphosphate <=> 2,5-Diamino-6-(5'-triphosphoryl-3',4'-trihydroxy-2'-oxopentyl)-amino-4-oxopyrimidine (R05048, EC 3.5.4.16). Catalysed by GTP cyclohydrolase IA: VC_A0616.
4) 2,5-Diamino-6-(5'-triphosphoryl-3',4'-trihydroxy-2'-oxopentyl)-amino-4-oxopyrimidine => 7,8-Dihydroneopterin 3'-triphosphate. 7,8-Dihydroneopterin 3'-triphosphate + H2O <=> 2,5-Diamino-6-(5'-triphosphoryl-3',4'-trihydroxy-2'-oxopentyl)-amino-4-oxopyrimidine (R04639, EC 3.5.4.16). Catalysed by GTP cyclohydrolase IA: VC_A0616.
5) 7,8-Dihydroneopterin 3'-triphosphate => 6-Carboxy-5,6,7,8-tetrahydropterin. 7,8-Dihydroneopterin 3'-triphosphate + H2O <=> 6-Carboxy-5,6,7,8-tetrahydropterin + Acetaldehyde + Triphosphate (R09959, EC 4.1.2.50). Catalysed by 6-pyruvoyltetrahydropterin/6-carboxytetrahydropterin synthase: VC_1299.
6) 6-Carboxy-5,6,7,8-tetrahydropterin => 7-Carboxy-7-carbaguanine. 6-Carboxy-5,6,7,8-tetrahydropterin <=> 7-Carboxy-7-carbaguanine + Ammonia (R10002, EC 4.3.99.3). Catalysed by 7-carboxy-7-deazaguanine synthase: VC_1365.
7) 7-Carboxy-7-carbaguanine => 7-Cyano-7-carbaguanine. 2 ATP + Ammonia + 7-Carboxy-7-carbaguanine <=> 2 AMP + 2 Diphosphate + 7-Cyano-7-carbaguanine (R09978, EC 6.3.4.20). Catalysed by 7-cyano-7-deazaguanine synthase: VC_1366.
8) 7-Cyano-7-carbaguanine => 7-Aminomethyl-7-carbaguanine. 7-Aminomethyl-7-carbaguanine + 2 NADP+ <=> 7-Cyano-7-carbaguanine + 2 NADPH + 2 H+ (R07605, EC 1.7.1.13). Catalysed by 7-cyano-7-deazaguanine reductase: VC_0902.

Tetrahydrofolate biosynthesis, GTP => THF (module M00126, partly present)
1) GTP => Formamidopyrimidine nucleoside triphosphate. Reaction R00428 (VC_A0616), as in step 1 of module M00988.
2) Formamidopyrimidine nucleoside triphosphate => 2,5-Diaminopyrimidine nucleoside triphosphate. Reaction R05046 (VC_A0616), as in step 2 of module M00988.
3) 2,5-Diaminopyrimidine nucleoside triphosphate => 2,5-Diamino-6-(5'-triphosphoryl-3',4'-trihydroxy-2'-oxopentyl)-amino-4-oxopyrimidine. Reaction R05048 (VC_A0616), as in step 3 of module M00988.
4) 2,5-Diamino-6-(5'-triphosphoryl-3',4'-trihydroxy-2'-oxopentyl)-amino-4-oxopyrimidine => 7,8-Dihydroneopterin 3'-triphosphate. Reaction R04639 (VC_A0616), as in step 4 of module M00988.
5) 7,8-Dihydroneopterin 3'-triphosphate => Dihydroneopterin phosphate. Reaction R04638. No gene is listed for this step.
6) Dihydroneopterin phosphate => 7,8-Dihydroneopterin. Reaction R04621. No gene is listed for this step.
7) 7,8-Dihydroneopterin => 6-(Hydroxymethyl)-7,8-dihydropterin. 7,8-Dihydroneopterin <=> Glycolaldehyde + 6-(Hydroxymethyl)-7,8-dihydropterin (R03504, EC 4.1.2.25). Catalysed by 7,8-dihydroneopterin aldolase/epimerase/oxygenase: VC_0524.
8) 6-(Hydroxymethyl)-7,8-dihydropterin => 6-Hydroxymethyl-7,8-dihydropterin diphosphate. ATP + 6-(Hydroxymethyl)-7,8-dihydropterin <=> AMP + 6-Hydroxymethyl-7,8-dihydropterin diphosphate (R03503, EC 2.7.6.3). Catalysed by 2-amino-4-hydroxy-6-hydroxymethyldihydropteridine diphosphokinase: VC_0525, VC_0593.
9) From the product of step 7: 6-(Hydroxymethyl)-7,8-dihydropterin => Dihydropteroate. 6-(Hydroxymethyl)-7,8-dihydropterin + 4-Aminobenzoate <=> Dihydropteroate + H2O (R03066, EC 2.5.1.15). Catalysed by dihydropteroate synthase: VC_0638.
10) From the product of step 8: 6-Hydroxymethyl-7,8-dihydropterin diphosphate => Dihydropteroate. 6-Hydroxymethyl-7,8-dihydropterin diphosphate + 4-Aminobenzoate <=> Diphosphate + Dihydropteroate (R03067, EC 2.5.1.15). Catalysed by dihydropteroate synthase: VC_0638.
11) Dihydropteroate => Dihydrofolate. ATP + Dihydropteroate + L-Glutamate <=> ADP + Orthophosphate + Dihydrofolate (R02237, EC 6.3.2.12, 6.3.2.17). Catalysed by dihydrofolate synthase / folylpolyglutamate synthase: VC_1001.
12) Dihydrofolate <=> Tetrahydrofolate. Tetrahydrofolate + NAD+ <=> Dihydrofolate + NADH + H+ (R00936, EC 1.5.1.3). Catalysed by dihydrofolate reductase: VC_0440. Alternatively: Tetrahydrofolate + NADP+ <=> Dihydrofolate + NADPH + H+ (R00939, EC 1.5.1.3). Catalysed by dihydrofolate reductase: VC_0440.

Further reactions
- GTP => 2,5-Diamino-6-(5-phospho-D-ribosylamino)pyrimidin-4(3H)-one. GTP + 4 H2O <=> Formate + 2,5-Diamino-6-(5-phospho-D-ribosylamino)pyrimidin-4(3H)-one + 2 Orthophosphate (R00425, EC 3.5.4.25). Catalysed by GTP cyclohydrolase II: VC_1263; 3,4-dihydroxy 2-butanone 4-phosphate synthase / GTP cyclohydrolase II: VC_2269.
- 7,8-Dihydroneopterin 3'-triphosphate => 6-Pyruvoyltetrahydropterin. 7,8-Dihydroneopterin 3'-triphosphate <=> 6-Pyruvoyltetrahydropterin + Triphosphate (R04286, EC 4.2.3.12). Catalysed by 6-pyruvoyltetrahydropterin/6-carboxytetrahydropterin synthase: VC_1299.
- GTP => (8S)-3',8-Cyclo-7,8-dihydroguanosine 5'-triphosphate. GTP + S-Adenosyl-L-methionine + Reduced acceptor <=> (8S)-3',8-Cyclo-7,8-dihydroguanosine 5'-triphosphate + 5'-Deoxyadenosine + L-Methionine + Acceptor (R09394, EC 4.1.99.22). Catalysed by GTP 3',8-cyclase: VC_1024.
- (8S)-3',8-Cyclo-7,8-dihydroguanosine 5'-triphosphate => Precursor Z. (8S)-3',8-Cyclo-7,8-dihydroguanosine 5'-triphosphate + H2O <=> Precursor Z + Diphosphate (R11372, EC 4.6.1.17). Catalysed by cyclic pyranopterin monophosphate synthase: VC_1026.
- 7,8-Dihydroneopterin => 7,8-Dihydroxanthopterin. 7,8-Dihydroneopterin + Oxygen <=> 7,8-Dihydroxanthopterin + Formate + Glycolaldehyde (R11037, EC 1.13.11.81). Catalysed by 7,8-dihydroneopterin aldolase/epimerase/oxygenase: VC_0524.
- 7,8-Dihydroneopterin <=> 7,8-Dihydromonapterin (R11073, EC 5.1.99.8). Catalysed by 7,8-dihydroneopterin aldolase/epimerase/oxygenase: VC_0524.
- Dihydrofolate <=> Folate. Dihydrofolate + NAD+ <=> Folate + NADH + H+ (R02235, EC 1.5.1.3). Catalysed by dihydrofolate reductase: VC_0440.
- Folate => Tetrahydrofolate. Tetrahydrofolate + 2 NAD+ <=> Folate + 2 NADH + 2 H+ (R00937, EC 1.5.1.3). Catalysed by dihydrofolate reductase: VC_0440.
- Tetrahydrofolate <=> THF-L-glutamate. ATP + Tetrahydrofolate + L-Glutamate <=> ADP + Orthophosphate + THF-L-glutamate (R00942, EC 6.3.2.17). Catalysed by dihydrofolate synthase / folylpolyglutamate synthase: VC_1001.
- Folate => Tetrahydrofolate. Tetrahydrofolate + 2 NADP+ <=> Folate + 2 NADPH + 2 H+ (R00940, EC 1.5.1.3). Catalysed by dihydrofolate reductase: VC_0440.
- Dihydrofolate <=> Folate. Dihydrofolate + NADP+ <=> Folate + NADPH + H+ (R02236, EC 1.5.1.3). Catalysed by dihydrofolate reductase: VC_0440.
- Tetrahydrobiopterin => 4a-Hydroxytetrahydrobiopterin. L-Phenylalanine + Tetrahydrobiopterin + Oxygen <=> L-Tyrosine + 4a-Hydroxytetrahydrobiopterin (R07211, EC 1.14.16.1). Catalysed by phenylalanine-4-hydroxylase: VC_A0828.
- 4a-Hydroxytetrahydrobiopterin => Dihydrobiopterin. 4a-Hydroxytetrahydrobiopterin <=> Dihydrobiopterin + H2O (R04734, EC 4.2.1.96). Catalysed by 4a-hydroxytetrahydrobiopterin dehydratase: VC_A0827.
- 7,8-Dihydrobiopterin => Tetrahydrobiopterin. Tetrahydrobiopterin + NADP+ <=> 7,8-Dihydrobiopterin + NADPH + H+ (R11765, EC 1.5.1.3). Catalysed by dihydrofolate reductase: VC_0440.
- Chorismate => 4-Amino-4-deoxychorismate. Chorismate + L-Glutamine <=> 4-Amino-4-deoxychorismate + L-Glutamate (R01716, EC 2.6.1.85). Catalysed by para-aminobenzoate synthetase component II: VC_2619; para-aminobenzoate synthetase component I: VC_1303.
- 4-Amino-4-deoxychorismate => 4-Aminobenzoate. 4-Amino-4-deoxychorismate <=> 4-Aminobenzoate + Pyruvate (R05553, EC 4.1.3.38). Catalysed by 4-amino-4-deoxychorismate lyase: VC_2018.
- THF-polyglutamate <=> THF-polyglutamate. ATP + THF-polyglutamate(n) + L-Glutamate <=> ADP + Orthophosphate + THF-polyglutamate(n+1) (R04241, EC 6.3.2.17). Catalysed by dihydrofolate synthase / folylpolyglutamate synthase: VC_1001.

Modules complete in this genome
- Molybdenum cofactor biosynthesis, GTP => molybdenum cofactor (M00880)
- PreQ1 biosynthesis, GTP => 7-Aminomethyl-7-deazaguanine (M00988)
